Chloroalkane and chloroalkene degradation in Anaerococcus lactolyticus S7-1-13
Subsystem of 1284686.3 (emmamglass/ProbioticsAndWomensHealth), a genome-scale metabolic model of Anaerococcus lactolyticus S7-1-13. It holds 4 reactions and 4 genes.
The model file names no subsystems; reactions are grouped by the subsystem or pathway that their identifiers have in BiGG, VMH, KEGG or MetaCyc, so a group may be only a fragment of its pathway.
Gene identifiers with a prefix, such as ock:EXM22_12425, appear to be sequence matches in KEGG and can belong to other species.

1. cis-3-Chloro-2-propene-1-ol:NAD+ oxidoreductase, EC 1.1.1.1
   cis-3-Chloro-2-propene-1-ol + NAD <-> cis-3-Chloroallyl aldehyde + NADH + H+  (cytosol)
   Genes: ock:EXM22_12425

2. rxn06890, EC 1.2.1.3
   H2O + cis-3-Chloroallyl aldehyde -> cis-3-Chloroacrylic acid + 3 H+  (cytosol)
   Genes: apr:Apre_0503

3. Reduced Ferredoxin:Acetylene Oxidoreductase (Atp-Hydrolysing), EC 1.18.6.1
   Ethyne + H2O + ATP + H+ + Reducedferredoxin <-> Ethylene + ADP + Phosphate + Oxidizedferredoxin  (cytosol)
   Genes: mey:TM49_15590 or aoe:Clos_0309

4. Chloroacetaldehyde:NAD+ oxidoreductase, EC 1.2.1.-, 1.2.1.3
   2-Chloroethanal + H2O + NAD <-> Chloroacetic acid + NADH + 2 H+  (cytosol)
   Genes: apr:Apre_0503

Genes: ock:EXM22_12425, mey:TM49_15590, aoe:Clos_0309, apr:Apre_0503